Nitrogen metabolism in Rothia dentocariosa ATCC 17931
Subsystem of 762948.4 (emmamglass/ProbioticsAndWomensHealth), a genome-scale metabolic model of Rothia dentocariosa ATCC 17931. It holds 5 reactions and 11 genes.
The model file names no subsystems; reactions are grouped by the subsystem or pathway that their identifiers have in BiGG, VMH, KEGG or MetaCyc, so a group may be only a fragment of its pathway.
Gene identifiers with a prefix, such as fpla:A4U99_06700, appear to be sequence matches in KEGG and can belong to other species.

reaction | equation | compartment | EC | gene rule | PMID
rxn06874_c: reduced ferredoxin:dinitrogen oxidoreductase (ATP-hydrolysing) | N2 + 16 H2O + 16 ATP + 8 Reducedferredoxin <-> H2 + 16 ADP + 16 Phosphate + 2 NH3 + 6 H+ + 8 Oxidizedferredoxin | cytosol | 1.18.6.1 | fpla:A4U99_06700 or geo:Geob_2455 or puf:UFO1_0032 | -
rxn01016_c: ATP:carbamate phosphotransferase | Carbamate + ATP <-> ADP + Carbamoylphosphate | cytosol | 2.7.2.2 | rdn:HMPREF0733_11990 or rdn:HMPREF0733_11989 or fsy:FsymDg_3316 or haxi:HAALTHF_04080n | -
rxn14028_c: ammonium-hydroxide:NADP+ oxidoreductase | 3 NADH + 4 H+ + Nitrite -> NH4OH + H2O + 3 NAD | cytosol | 1.7.1.4 | rdn:HMPREF0733_12083 or rdn:HMPREF0733_12085 | -
rxn35316_c: Nitrite Reductase (No-Forming) | H+ + Nitrite + Cytochrome c2+ <-> NO + H2O + Cytochrome c3+ | cytosol | 1.7.2.1 | raj:RA11412_0304 or rdn:HMPREF0733_11085 | -
rxn05890_c: Nitric-Oxide:Oxidized Azurin Oxidoreductase | Oxidized azurin + H2O + NO <-> Reduced azurin + H+ + Nitrite | cytosol | 1.7.2.1 | raj:RA11412_0304 or rdn:HMPREF0733_11085 | -